Lactobacillus rhamnosus strain CLS17 (Tjmoutinho/Lactobacillus): Phenylalanine metabolism
Organism: Lacticaseibacillus rhamnosus
3 reactions and 6 genes.
The model file names no subsystems; reactions are grouped by the subsystem or pathway that their identifiers have in BiGG, VMH, KEGG or MetaCyc, so a group may be only a fragment of its pathway.

1. 2-phenylacetamide amidohydrolase, EC 3.5.1.4
   H2O + H+ + 2-Phenylacetamide ⇌ NH3 + PACT  (cytosol)
   Genes: 47715__SBML_DOTYSBML_DOT__peg_._1764

2. acetaldehyde:NAD+ oxidoreductase (CoA-acetylating), EC 1.2.1.10
   NAD + CoA + Acetaldehyde ⇌ NADH + Acetyl-CoA + H+  (cytosol)
   Genes: 47715__SBML_DOTYSBML_DOT__peg_._5

3. L-Phenylalanine:2-oxoglutarate aminotransferase, EC 2.6.1.1, 2.6.1.5, 2.6.1.57
   2-Oxoglutarate + L-Phenylalanine ⇌ L-Glutamate + Phenylpyruvate  (cytosol)
   Genes: (47715__SBML_DOTYSBML_DOT__peg_._1652 or 47715__SBML_DOTYSBML_DOT__peg_._2871) or (47715__SBML_DOTYSBML_DOT__peg_._582 or 47715__SBML_DOTYSBML_DOT__peg_._592)

Genes: 47715__SBML_DOTYSBML_DOT__peg_._1764, 47715__SBML_DOTYSBML_DOT__peg_._5, 47715__SBML_DOTYSBML_DOT__peg_._1652, 47715__SBML_DOTYSBML_DOT__peg_._2871, 47715__SBML_DOTYSBML_DOT__peg_._582, 47715__SBML_DOTYSBML_DOT__peg_._592